AGORA 1.03 Bacteroides sp. 2_1_22: Bile acid metabolism
Organism: Bacteroides sp. 2_1_22
7 reactions and 2 genes.

reaction | equation | compartment | EC | gene rule | PMID
7-alpha-hydroxysteroid dehydrogenase | Cholate + NAD+ <-> 3alpha,12alpha-Dihydroxy-7-oxo-5beta-cholanate + H+ + NADH | cytosol | - | 469588.3.peg.1789 | -
Glycochenodeoxycholate hydrolysis by bile salt hydrolase (EC 3.5.1.24) | glycochenodeoxycholate + H2O -> chenodeoxycholate + Glycine + H+ | extracellular space | - | 469588.3.peg.1304 | -
7-alpha hydroxysteroid dehydrogenase, NAD+ dependent, chenodeoxycholate specific | chenodeoxycholate [extracellular space] + NAD+ [cytosol] <-> 7-Dehydrochenodeoxycholate [extracellular space] + H+ [cytosol] + NADH [cytosol] | several | - | 469588.3.peg.1789 | -
Glycocholate hydrolysis by bile salt hydrolase (EC 3.5.1.24) | glycocholate + H2O -> Cholate + Glycine + H+ | extracellular space | - | 469588.3.peg.1304 | -
7-alpha hydroxysteroid dehydrogenase, NAD+ dependent, cholate specific | Cholate [extracellular space] + NAD+ [cytosol] <-> 3alpha,12alpha-Dihydroxy-7-oxo-5beta-cholanate [extracellular space] + H+ [cytosol] + NADH [cytosol] | several | - | 469588.3.peg.1789 | -
Taurochenodeoxycholate hydrolysis by bile salt hydrolase (EC 3.5.1.24, EC 3.5.1.74) | H2O + taurochenodeoxycholate -> chenodeoxycholate + H+ + Taurine | extracellular space | - | 469588.3.peg.1304 | -
Taurocholate hydrolysis by bile salt hydrolase (EC 3.5.1.24) | H2O + taurocholate -> Cholate + H+ + Taurine | extracellular space | - | 469588.3.peg.1304 | -

Genes: 469588.3.peg.1789, 469588.3.peg.1304